One subsystem of iCN718 strain model 470.775, a genome-scale metabolic model of Acinetobacter baumannii strain 470.775: 15 reactions and 42 genes.

reaction | equation | compartment | EC | gene rule | PMID
Butanol synthase | Butanal C4H8O + H+ + Nicotinamide adenine dinucleotide - reduced <=> 1-Butanol + Nicotinamide adenine dinucleotide | cytosol | 1.1.1, 1.1.1.- | ABAYE0043 or ABAYE0109 or ABAYE0479 or ABAYE1356 or ABAYE2589 or ABAYE2607 or ABAYE2613 or ABAYE2618 or ABAYE2845 or ABAYE3187 or ABAYE3378 | -
Aminobutyraldehyde dehydrogenase | 4-Aminobutanal + H2O + Nicotinamide adenine dinucleotide => 4-Aminobutanoate + 2 H+ + Nicotinamide adenine dinucleotide - reduced | cytosol | 1.2.1.-, 1.2.1.19, 1.2.1.3 | ABAYE1028 or ABAYE1460 or ABAYE2333 or ABAYE2837 | -
4-aminobutyrate transaminase | 4-Aminobutanoate + 2-Oxoglutarate <=> L-Glutamate + Succinic semialdehyde | cytosol | 2.6.1.19 | ABAYE0209 | -
Succinate-semialdehyde dehydrogenase (NAD) | H2O + Nicotinamide adenine dinucleotide + Succinic semialdehyde => 2 H+ + Nicotinamide adenine dinucleotide - reduced + Succinate | cytosol | 1.2.1.16, 1.2.1.24 | gabD [ABAYE0210] or gabD [ABAYE2329] or gabD [ABAYE2958] | -
3-oxoacid CoA-transferase (Succinyl-CoA: acetoacetate) | Acetoacetate + Succinyl-CoA <=> Acetoacetyl-CoA + Succinate | cytosol | 2.8.3.5 | ABAYE1913 and ABAYE1914 | -
3-hydroxyacyl-CoA dehydrogenase (acetoacetyl-CoA) | Acetoacetyl-CoA + H+ + Nicotinamide adenine dinucleotide - reduced <=> (S)-3-Hydroxybutanoyl-CoA + Nicotinamide adenine dinucleotide | cytosol | 1.1.1.35 | ABAYE1411 or ABAYE2460 or ABAYE3470 | -
3-Hydroxybutanoyl-CoA:NADP+ oxidoreductase | Acetoacetyl-CoA + H+ + Nicotinamide adenine dinucleotide phosphate - reduced <=> (S)-3-Hydroxybutanoyl-CoA + Nicotinamide adenine dinucleotide phosphate | cytosol | 1.1.1.157, 1.1.1.35 | ABAYE2306 or ABAYE2368 | -
3 hydroxyacyl CoA dehydratase  3 hydroxybutanoyl CoA | (S)-3-Hydroxybutanoyl-CoA <=> (R)-3-Hydroxybutyryl-CoA | cytosol | - | ABAYE0628 or ABAYE3470 | -
Succinate-semialdehyde dehydrogenase (NADP) | H2O + Nicotinamide adenine dinucleotide phosphate + Succinic semialdehyde => 2 H+ + Nicotinamide adenine dinucleotide phosphate - reduced + Succinate | cytosol | 1.2.1.16, 1.2.1.79 | gabD [ABAYE0210] or gabD [ABAYE2329] or gabD [ABAYE2958] | -
3-HYDROXYBUTYRATE-DEHYDROGENASE-RXN | (R)-3-Hydroxybutanoate + Nicotinamide adenine dinucleotide <=> Acetoacetate + H+ + Nicotinamide adenine dinucleotide - reduced | cytosol | 1.1.1.30 | ABAYE1909 | -
R R  butanediol dehydrogenase | R R 2 3 Butanediol C4H10O2 + Nicotinamide adenine dinucleotide <=> R Acetoin C4H8O2 + H+ + Nicotinamide adenine dinucleotide - reduced | cytosol | 1.1.1.4 | ABAYE1943 | -
Acetoin dehydrogenase | R Acetoin C4H8O2 + Nicotinamide adenine dinucleotide => Diacetyl C4H6O2 + H+ + Nicotinamide adenine dinucleotide - reduced | cytosol | 1.1.1.303 | ABAYE1944 | -
Acetoin dehydrogenase | R Acetoin C4H8O2 + Nicotinamide adenine dinucleotide phosphate => Diacetyl C4H6O2 + H+ + Nicotinamide adenine dinucleotide phosphate - reduced | cytosol | - | ABAYE1944 | -
Malate decarboxylating oxidoreductase (decarboxylating) | D-Malate + Nicotinamide adenine dinucleotide => CO2 + Nicotinamide adenine dinucleotide - reduced + Pyruvate | cytosol | 1.1.1.83 | ABAYE2964 | -
HMGL_2 | Hydroxymethylglutaryl CoA C27H39N7O20P3S => Acetoacetate + Acetyl-CoA + H+ | cytosol | - | ABAYE0482 or ABAYE0915 or ABAYE2065 or ABAYE2290 or ABAYE2304 or ABAYE2311 or ABAYE2369 or ABAYE2370 or ABAYE2628 or ABAYE2852 or ABAYE3186 or ABAYE3470 or ABAYE3763 or ABAYE3764 | -

Subsystem: Butanoate metabolism